1496.897.PATRIC.KEGGprot.bhi (csbl/cdifficile_diet_interactions): fatty acid beta-oxidation II (peroxisome)
Organism: an organism or community that the file does not name
3 reactions and 6 genes.
The model file names no subsystems; reactions are grouped by the subsystem or pathway that their identifiers have in BiGG, VMH, KEGG or MetaCyc, so a group may be only a fragment of its pathway.
Gene identifiers with a prefix, such as fnu:FN1424, appear to be sequence matches in KEGG and can belong to other species.

1. Acyl-Coa Oxidase (rxn35693_c), EC 1.3.3.6
   Hexanoyl-CoA + O2 -> (2E)-Hexenoyl-CoA + H2O2  (cytosol)
   Genes: fnu:FN1424 or acac:EYQ97_00785 or nth:Nther_1881 or ctc:CTC_01387 or psyt:DSAG12_01122 or cdf:CD630_10540

2. Acyl-Coa Oxidase (rxn35692_c), EC 1.3.3.6
   Myristoyl-CoA + O2 -> (2E)-Tetradecenoyl-CoA + H2O2  (cytosol)
   Genes: psyt:DSAG12_01122

3. Acyl-Coa Oxidase (rxn35691_c), EC 1.3.3.6
   O2 + Palmitoyl-CoA -> (2E)-Hexadecenoyl-CoA + H2O2  (cytosol)
   Genes: psyt:DSAG12_01122